Opt224308_1_SEED_model (taylor-oconnell/gapfilling_metabolic_networks): Valine, leucine and isoleucine biosynthesis
Organism: Bacillus subtilis subsp. subtilis str. 168
10 reactions and 8 genes.
The model file names no subsystems; reactions are grouped by the subsystem or pathway that their identifiers have in BiGG, VMH, KEGG or MetaCyc, so a group may be only a fragment of its pathway.

reaction | equation | compartment | EC | gene rule | PMID
3-Isopropylmalate hydro-lyase | 3-Isopropylmalate <-> 2-Isopropylmaleate + H2O | cytosol | 4.2.1.33 | 0000000.0.peg.2828 and 0000000.0.peg.2829 | -
2-Isopropylmalate hydro-lyase | 2-Isopropylmalate <-> 2-Isopropylmaleate + H2O | cytosol | 4.2.1.33 | 0000000.0.peg.2828 and 0000000.0.peg.2829 | -
(R)-2,3-Dihydroxy-3-methylpentanoate:NADP+ oxidoreductase | NADP + 2,3-Dihydroxy-3-methylvalerate <-> H+ + (R)-3-Hydroxy-3-methyl-2-oxopentanoate + NADPH | cytosol | 1.1.1.86 | 0000000.0.peg.2832 | -
(S)-2-Aceto-2-hydroxybutanoate:NADP+ oxidoreductase (isomerizing) | 2-Aceto-2-hydroxybutanoate <-> (R)-3-Hydroxy-3-methyl-2-oxopentanoate | cytosol | 5.4.99.3 | 0000000.0.peg.2832 | -
3-Isopropylmalate:NAD+ oxidoreductase | NAD + 3-Isopropylmalate <-> 2-isopropyl-3-oxosuccinate + H+ + NADH | cytosol | 1.1.1.85 | 0000000.0.peg.2830 | -
2-Oxo-4-methyl-3-carboxypentanoate decarboxylation | 2-isopropyl-3-oxosuccinate + H+ -> CO2 + 4MOP | cytosol | - | 0000000.0.peg.0 | -
(R)-2,3-Dihydroxy-3-methylpentanoate hydro-lyase | 2,3-Dihydroxy-3-methylvalerate -> 3MOP + H2O | cytosol | 4.2.1.9 | 0000000.0.peg.2193 | -
L-Isoleucine:NAD+ oxidoreductase(deaminating) | H2O + NAD + L-Isoleucine <-> 3MOP + H+ + NH3 + NADH | cytosol | 1.4.1.9 | 0000000.0.peg.2412 | -
(R)-2,3-Dihydroxy-3-methylbutanoate:NADP+ oxidoreductase | NADP + 2,3-Dihydroxy-isovalerate <-> H+ + 2-Oxo-3-hydroxyisovalerate + NADPH | cytosol | 1.1.1.86 | 0000000.0.peg.2832 | -
3-Carboxy-3-hydroxy-4-methylpentanoate 3-methyl-2-oxobutanoate-lyase | 3-Methyl-2-oxobutanoate + H2O + Acetyl-CoA -> H+ + 2-Isopropylmalate + CoA | cytosol | 4.1.3.12 | 0000000.0.peg.2831 | -

Genes: 0000000.0.peg.0, 0000000.0.peg.2828, 0000000.0.peg.2829, 0000000.0.peg.2832, 0000000.0.peg.2830, 0000000.0.peg.2193, 0000000.0.peg.2412, 0000000.0.peg.2831